A KEGG organism pathway
Organism: Wolbachia endosymbiont of Litomosoides sigmodontis (Prokaryotes > Bacteria > Alphaproteobacteria > Wolbachia)
Genes are placed on KEGG's reference pathway by orthology. The organism may not use every step.

[Reactions]
* 1D-myo-Inositol 3-phosphate => myo-Inositol. 1D-myo-Inositol 3-phosphate + H2O <=> myo-Inositol + Orthophosphate (R01187, EC 3.1.3.25). Catalysed by myo-inositol-1(or 4)-monophosphatase: GOY07_02325.
* Inositol 1-phosphate => myo-Inositol. Inositol 1-phosphate + H2O <=> myo-Inositol + Orthophosphate (R01185, EC 3.1.3.25). Catalysed by myo-inositol-1(or 4)-monophosphatase: GOY07_02325.
* Glycerone phosphate => D-Glyceraldehyde 3-phosphate. D-Glyceraldehyde 3-phosphate <=> Glycerone phosphate (R01015, EC 5.3.1.1). Catalysed by triosephosphate isomerase (TIM): GOY07_03750.
* myo-Inositol 4-phosphate => myo-Inositol. myo-Inositol 4-phosphate + H2O <=> myo-Inositol + Orthophosphate (R01186, EC 3.1.3.25). Catalysed by myo-inositol-1(or 4)-monophosphatase: GOY07_02325.

The pathway described above: Inositol phosphate metabolism - Wolbachia endosymbiont of Litomosoides sigmodontis
KEGG pathway wel00562
Class: Metabolism > Carbohydrate metabolism
